# Oxidative phosphorylation - Staphylococcus epidermidis ATCC 12228
KEGG pathway sep00190
Organism: Staphylococcus epidermidis ATCC 12228 (Prokaryotes > Bacteria > Bacilli > Staphylococcus)
Projected from a reference pathway through KEGG orthologs, so not all of it need apply to this organism.
Class: Metabolism > Energy metabolism

Reactions:
* Succinate + Quinone => Fumarate + Hydroquinone. Quinone + Succinate <=> Hydroquinone + Fumarate (R02164, EC 1.3.5.1). Catalysed by succinate dehydrogenase flavoprotein subunit: SE_0841; succinate dehydrogenase iron-sulfur subunit: SE_0842; succinate dehydrogenase cytochrome b subunit: SE_0840.

Other genes on the map:
* SE_0632: putative NADH dehydrogenase [K03885; EC 1.6.5.9]
* SE_0635: putative NADH dehydrogenase [K03885; EC 1.6.5.9]
* SE_0815: cytochrome caa3 oxidase-like protein [K02257; EC 2.5.1.141]
* SE_0814: heme synthase [K02259; EC 1.17.99.9]
* SE_0756: putative quinol oxidase polypeptide IV QoxD [K02829; EC 7.1.1.5]
* SE_0757: quinol oxidase polypeptide III QoxC [K02828; EC 7.1.1.5]
* SE_0758: quinol oxidase polypeptide I QoxB [K02827; EC 7.1.1.5]
* SE_0759: quinol oxidase polypeptide II QoxA [K02826; EC 7.1.1.5]
* SE_0784: cytochrome d ubiquinol oxidase subunit 1-like protein [K00425; EC 7.1.1.7]
* SE_0785: cytochrome d ubiquinol oxidase subunit II-like protein [K00426; EC 7.1.1.7]
* SE_1702: ATP synthase alpha chain [K02111; EC 7.1.2.2, 7.2.2.1]
* SE_1700: ATP synthase beta chain [K02112; EC 7.1.2.2, 7.2.2.1]
* SE_1701: ATP synthase gamma chain [K02115]
* SE_1703: ATP synthase delta chain [K02113]
* SE_1699: FoF1-ATP synthase epsilon subunit [K02114]
* SE_1706: ATP synthase A chain [K02108]
* SE_1704: ATP synthase B chain [K02109]
* SE_1705: ATP synthase C chain [K02110]
* SE_1602: manganese-dependent inorganic pyrophosphatase [K15986; EC 3.6.1.1]
* SE_2034: polyphosphate kinase [K00937; EC 2.7.4.1]

Modules complete in this genome:
* Cytochrome aa3-600 menaquinol oxidase (M00416)
* F-type ATPase, prokaryotes and chloroplasts (M00157)
